Folate metabolism in an organism or community that the file does not name
Subsystem of Glutamicibacter_sp_S15_bc15_testmultiplegenomes (TheMEMOLab/SalmonMicrobialGenomeAtlas_SMGA), a genome-scale metabolic model of an organism or community that the file does not name. It holds 23 reactions and 28 genes.

- chorismate + L-glutamine -> 4-amino-4-deoxychorismate + L-glutamate in the cytosol. 4-amino-4-deoxychorismate synthase (EC 2.6.1.85), encoded by Glutamicibacter_sp._S15_bc15__testmultiplegenomes.RAST.CDS.533 or Glutamicibacter_sp._S15_bc15__testmultiplegenomes.RAST.CDS.3432.
- 4-amino-4-deoxychorismate -> 4-Aminobenzoate + H+ + Pyruvate in the cytosol. 4-aminobenzoate synthase (EC 4.1.3.38), encoded by Glutamicibacter_sp._S15_bc15__testmultiplegenomes.RAST.CDS.3434.
- 2-Amino-4-hydroxy-6-hydroxymethyl-7,8-dihydropteridine + 4-Aminobenzoate -> Dihydropteroate + H2O in the cytosol. dihydropteroate synthase, encoded by Glutamicibacter_sp._S15_bc15__testmultiplegenomes.RAST.CDS.593 or Glutamicibacter_sp._S15_bc15__testmultiplegenomes.RAST.CDS.594.
- ATP + Dihydropteroate + L-glutamate -> ADP + 7,8-Dihydrofolate + H+ + phosphate in the cytosol. dihydrofolate synthase (EC 6.3.2.12, 6.3.2.17), encoded by Glutamicibacter_sp._S15_bc15__testmultiplegenomes.RAST.CDS.2697 and Glutamicibacter_sp._S15_bc15__testmultiplegenomes.RAST.CDS.2697.
- 7,8-Dihydrofolate + NADP+ <-> Folate + NADPH in the cytosol. dihydrofolate reductase, encoded by Glutamicibacter_sp._S15_bc15__testmultiplegenomes.RAST.CDS.2059 or Glutamicibacter_sp._S15_bc15__testmultiplegenomes.RAST.CDS.2264 or Glutamicibacter_sp._S15_bc15__testmultiplegenomes.RAST.CDS.3631 or Glutamicibacter_sp._S15_bc15__testmultiplegenomes.RAST.CDS.3273 or Glutamicibacter_sp._S15_bc15__testmultiplegenomes.RAST.CDS.460 or Glutamicibacter_sp._S15_bc15__testmultiplegenomes.RAST.CDS.2588.
- 7,8-Dihydrofolate + H+ + NADPH <-> NADP+ + 5,6,7,8-Tetrahydrofolate in the cytosol. Dihydrofolate Reductase (EC 1.5.1.3), encoded by Glutamicibacter_sp._S15_bc15__testmultiplegenomes.RAST.CDS.2264 or Glutamicibacter_sp._S15_bc15__testmultiplegenomes.RAST.CDS.2059 or Glutamicibacter_sp._S15_bc15__testmultiplegenomes.RAST.CDS.3631 or Glutamicibacter_sp._S15_bc15__testmultiplegenomes.RAST.CDS.460 or Glutamicibacter_sp._S15_bc15__testmultiplegenomes.RAST.CDS.3273 or Glutamicibacter_sp._S15_bc15__testmultiplegenomes.RAST.CDS.2588.
- ATP + Formate + 5,6,7,8-Tetrahydrofolate -> 10-Formyltetrahydrofolate + ADP + phosphate in the cytosol. Formate-Tetrahydrofolate Ligase, encoded by Glutamicibacter_sp._S15_bc15__testmultiplegenomes.RAST.CDS.1185.
- 10-Formyltetrahydrofolate + ATP + 4 L-glutamate -> 10-formyltetrahydrofolate-[Glu](5) + ADP + 3 H2O + H+ + phosphate in the cytosol. Folylpolyglutamate Synthetase (10Fthf), encoded by Glutamicibacter_sp._S15_bc15__testmultiplegenomes.RAST.CDS.2697 and Glutamicibacter_sp._S15_bc15__testmultiplegenomes.RAST.CDS.2697.
- 10-Formyltetrahydrofolate + H2O -> Formate + H+ + 5,6,7,8-Tetrahydrofolate in the cytosol. formyltetrahydrofolate deformylase (EC 3.5.1.10), encoded by Glutamicibacter_sp._S15_bc15__testmultiplegenomes.RAST.CDS.3616 or Glutamicibacter_sp._S15_bc15__testmultiplegenomes.RAST.CDS.1233 or Glutamicibacter_sp._S15_bc15__testmultiplegenomes.RAST.CDS.210.
- N2-Formyl-N1-(5-phospho-D-ribosyl)glycinamide + 2 H+ + 5,6,7,8-Tetrahydrofolate <-> N1-(5-Phospho-D-ribosyl)glycinamide + H2O + 5,10-Methenyltetrahydrofolate in the cytosol. rxn03005, encoded by Glutamicibacter_sp._S15_bc15__testmultiplegenomes.RAST.CDS.1165.
- 5-formyltetrahydrofolate(2-) + H+ <-> H2O + 5,10-Methenyltetrahydrofolate in the cytosol. aminomethyltransferase, encoded by Glutamicibacter_sp._S15_bc15__testmultiplegenomes.RAST.CDS.3621 or Glutamicibacter_sp._S15_bc15__testmultiplegenomes.RAST.CDS.3512.
- H2O + 5,10-Methenyltetrahydrofolate <-> 10-Formyltetrahydrofolate + H+ in the cytosol. Methenyltetrahydrofolate Cyclohydrolase (EC 1.5.1.15, 3.5.4.9), encoded by Glutamicibacter_sp._S15_bc15__testmultiplegenomes.RAST.CDS.1236 or Glutamicibacter_sp._S15_bc15__testmultiplegenomes.RAST.CDS.222.
- 5,10-Methylenetetrahydrofolate + NADP+ <-> 5,10-Methenyltetrahydrofolate + NADPH in the cytosol. Methylenetetrahydrofolate Dehydrogenase (NADP) (EC 1.5.1.5), encoded by Glutamicibacter_sp._S15_bc15__testmultiplegenomes.RAST.CDS.1236 or Glutamicibacter_sp._S15_bc15__testmultiplegenomes.RAST.CDS.222.
- 2-Amino-4-hydroxy-6-hydroxymethyl-7,8-dihydropteridine diphosphate + 4-Aminobenzoate -> Dihydropteroate + Diphosphate in the cytosol. dihydropteroate synthase (EC 2.5.1.15), encoded by Glutamicibacter_sp._S15_bc15__testmultiplegenomes.RAST.CDS.593 or Glutamicibacter_sp._S15_bc15__testmultiplegenomes.RAST.CDS.594.
- 7,8-dihydroneopterin 3-triphosphate(4-) + 3 H2O -> Dihydroneopterin + 2 H+ + 3 phosphate in the cytosol. alkaline phosphatase (Dihydroneopterin) (EC 3.1.3.1), encoded by (Glutamicibacter_sp._S15_bc15__testmultiplegenomes.RAST.CDS.3884 or Glutamicibacter_sp._S15_bc15__testmultiplegenomes.RAST.CDS.2636) or Glutamicibacter_sp._S15_bc15__testmultiplegenomes.RAST.CDS.846.
- meso-2,6-Diaminoheptanedioate + H2O + NADP+ <-> H+ + L-2-Amino-6-oxopimelate + NADPH + Ammonium in the cytosol. Meso-diaminopimelate D-dehydrogenase, encoded by Glutamicibacter_sp._S15_bc15__testmultiplegenomes.RAST.CDS.653.
- 5-formyltetrahydrofolate(2-) + ATP -> ADP + 5,10-Methenyltetrahydrofolate + phosphate in the cytosol. 5-Formethyltetrahydrofolate Cyclo-Ligase (EC 6.3.3.2), encoded by Glutamicibacter_sp._S15_bc15__testmultiplegenomes.RAST.CDS.3138.
- 2-Amino-4-hydroxy-6-hydroxymethyl-7,8-dihydropteridine + ATP -> 2-Amino-4-hydroxy-6-hydroxymethyl-7,8-dihydropteridine diphosphate + AMP + H+ in the cytosol. 2-amino-4-hydroxy-6-hydroxymethyldihydropteridine diphosphokinase, encoded by Glutamicibacter_sp._S15_bc15__testmultiplegenomes.RAST.CDS.594.
- 5-Methyltetrahydrofolate + NADP+ <-> 2 H+ + 5,10-Methylenetetrahydrofolate + NADPH in the cytosol. methylenetetrahydrofolate reductase NADPH2, no gene assigned.
- GTP + H2O -> Formamidopyrimidine nucleoside triphosphate in the cytosol. GTP 7, 8-8, 9-Dihydrolase (EC 3.5.4.16), encoded by Glutamicibacter_sp._S15_bc15__testmultiplegenomes.RAST.CDS.592.
- Formamidopyrimidine nucleoside triphosphate + H2O -> 2,5-Diaminopyrimidine nucleoside triphosphate + Formate + H+ in the cytosol. Formamidopyrimidine Nucleoside Triphosphate 7, 8-8, 9-Dihydrolase (EC 3.5.4.16), encoded by Glutamicibacter_sp._S15_bc15__testmultiplegenomes.RAST.CDS.592.
- 2,5-Diaminopyrimidine nucleoside triphosphate -> 2,5-Diamino-6-(5-triphosphoryl-3,4-trihydroxy-2-oxopentyl)- amino-4-oxopyrimidine in the cytosol. GTP 7, 8-8, 9-Dihydrolase (EC 3.5.4.16), encoded by Glutamicibacter_sp._S15_bc15__testmultiplegenomes.RAST.CDS.592.
- 7,8-dihydroneopterin 3-triphosphate(4-) + H2O -> 2,5-Diamino-6-(5-triphosphoryl-3,4-trihydroxy-2-oxopentyl)- amino-4-oxopyrimidine in the cytosol. 2-Amino-4-Hydroxy-6- (Erythro-1, 2, 3-Trihydroxypropyl) Dihydropteridine Triphosphate 7, 8-8, 9-Dihydrolase (EC 3.5.4.16), encoded by Glutamicibacter_sp._S15_bc15__testmultiplegenomes.RAST.CDS.2307 or Glutamicibacter_sp._S15_bc15__testmultiplegenomes.RAST.CDS.592.